Model_PtHT_1 (jdtibochab/sensitivityAnalysis): Cofactor biosynthesis: Riboflavin biosynthesis
Organism: Phaeodactylum tricornutum CCAP 1055/1
13 reactions and 11 genes.

1. GTP cyclohydrolase II (GTPCII_h)
   3 H2O + GTP → 2 H+ + Diphosphate + Formate + 2,5-Diamino-6-(ribosylamino)-4-(3H)-pyrimidinone 5'-phosphate  (chloroplast)
   Genes: Phatr3_EG02381

2. Diaminohydroxyphosphoribosylaminopyrimidine deaminase (DHPPDA_h)
   H+ + H2O + 2,5-Diamino-6-(ribosylamino)-4-(3H)-pyrimidinone 5'-phosphate → Ammonium + 5-Amino-6-(5'-phosphoribosylamino)uracil  (chloroplast)
   Genes: PHATRDRAFT_33427

3. 5-amino-6-(5-phosphoribitylamino)uracil:NADP+ 1'-oxidoreductase (AUNOR), EC 1.1.1.193
   H+ + NADPH + 5-Amino-6-(5'-phosphoribosylamino)uracil → NADP+ + 5-Amino-6-(5'-phosphoribitylamino)uracil  (chloroplast)
   Genes: PHATRDRAFT_33427

4. 5-Amino-6-(1-D-ribitylamino)uracil synthase (AUS), EC 3.1.3.-, 3.1.3.104
   H2O + 5-Amino-6-(5'-phosphoribitylamino)uracil → Phosphate + 4-(1-D-Ribitylamino)-5-aminouracil  (chloroplast)
   Genes: PHATRDRAFT_13261

5. 6,7-dimethyl-8-ribityllumazine synthase (DMRLMS_h)
   4-(1-D-Ribitylamino)-5-aminouracil + 3,4-dihydroxy-2-butanone 4-phosphate → 2 H2O + Phosphate + 6,7-Dimethyl-8-(1-D-ribityl)lumazine  (chloroplast)
   Genes: PHATRDRAFT_7173

6. Riboflavin synthase (RBFS_h)
   2 6,7-Dimethyl-8-(1-D-ribityl)lumazine → 4-(1-D-Ribitylamino)-5-aminouracil + Riboflavin  (chloroplast)
   Genes: PHATRDRAFT_38165

7. Riboflavin kinase (RBFK_h), EC 2.7.1.26
   ATP + Riboflavin → H+ + ADP + FMN  (chloroplast)
   Genes: PHATRDRAFT_12172

8. FMN acid phosphatase (FMNACP_h)
   H2O + FMN → Phosphate + Riboflavin  (chloroplast)
   Genes: PHATRDRAFT_12331

9. FMN adenylyltransferase (FMNAT_h), EC 2.7.7.2
   H+ + ATP + FMN → Diphosphate + FAD  (chloroplast)
   Genes: PHATRDRAFT_12894

10. 3,4-Dihydroxy-2-butanone-4-phosphate synthase (DB4PS_h), EC 4.1.99.12
   D-Ribulose 5-phosphate → H+ + Formate + 3,4-dihydroxy-2-butanone 4-phosphate  (chloroplast)
   Genes: Phatr3_EG02381

11. Riboflavin kinase (RBFK), EC 2.7.1.26
   ATP + Riboflavin → H+ + ADP + FMN  (cytosol)
   Genes: RFK [PHATRDRAFT_52223]

12. FAD reductase (NADPH) (FADR_h)
   H+ + NADPH + FAD → NADP+ + FADH2  (chloroplast)
   Genes: PHATRDRAFT_42659

13. FAD diphosphatase (FADDP_h), EC 3.6.1.18, 3.6.1.9
   H2O + FAD → 2 H+ + AMP + FMN  (chloroplast)
   Genes: PHATRDRAFT_14808

Genes: Phatr3_EG02381, PHATRDRAFT_33427, PHATRDRAFT_13261, PHATRDRAFT_7173, PHATRDRAFT_38165, PHATRDRAFT_12172, RFK, PHATRDRAFT_12331, PHATRDRAFT_12894, PHATRDRAFT_42659, PHATRDRAFT_14808